EMBL GEMs Alloprevotella tannerae ATCC 51259: genome-scale metabolic model of Alloprevotella tannerae ATCC 51259
Built automatically with CarveMe from the RefSeq genome (Machado et al. 2018, PMID 30192979).

The model has 1159 reactions, 900 metabolites and 357 genes. Metabolites by compartment: cytosol 614, periplasm 158, extracellular space 128.
The model file names no subsystems; reactions are grouped by the subsystem or pathway that their identifiers have in BiGG, VMH, KEGG or MetaCyc, so a group may be only a fragment of its pathway.

Subsystems (reactions, genes):
- Exchange and demand reactions: 127, 0
- Glycerophospholipid metabolism: 108, 6
- Cell Envelope Biosynthesis: 99, 26
- Transport, Inner Membrane: 89, 11
- Nucleotide Salvage Pathway: 89, 37
- Cofactor and Prosthetic Group Biosynthesis: 77, 63
- Transport, Outer Membrane Porin: 56, 3
- Transport: 52, 15
- Alternate Carbon Metabolism: 44, 33
- Transport, extracellular: 30, 7
- Membrane Lipid Metabolism: 25, 8
- Purine and Pyrimidine Biosynthesis: 21, 22
- Inorganic Ion Transport and Metabolism: 21, 9
- Lipopolysaccharide Biosynthesis / Recycling: 19, 14
- Glycolysis / Gluconeogenesis: 18, 17
- Transport, Outer Membrane: 16, 2
- Murein Recycling: 13, 11
- Folate Metabolism: 13, 8
- Methionine Metabolism: 12, 6
- Tyrosine, Tryptophan, and Phenylalanine Metabolism: 12, 13
- Murein Biosynthesis: 12, 5
- Oxidative Phosphorylation: 11, 7
- Citric Acid Cycle: 9, 7
- Threonine and Lysine Metabolism: 9, 6
- Membrane Metabolism: 9, 0
- Alanine and Aspartate Metabolism: 8, 7
- Glycine and Serine Metabolism: 8, 8
- Cysteine Metabolism: 7, 10
- Aromatic Compound degradation: 7, 0
- Reactions with no subsystem: 7, 6
- Pentose phosphate pathway: 7, 5
- Fatty Acid Metabolism: 6, 0
- NAD Metabolism: 6, 4
- Histidine metabolism: 5, 4
- Valine, leucine, and isoleucine metabolism: 5, 2
- PHAs Metabolism: 4, 0
- Nucleotides and nucleic acids: 4, 1
- Nucleotide Metabolism: 4, 4
- Arginine and proline metabolism: 4, 5
- Valine, leucine and isoleucine degradation: 4, 0
- Central Metabolism: 4, 5
- Glutamate metabolism: 4, 3
- Lipids: 3, 1
- Pyruvate metabolism: 3, 5
- Riboflavin metabolism: 3, 3
- Butanoate metabolism: 3, 1
- Amino Acid Metabolism: 3, 3
- Pyrimidine metabolism: 3, 3
- Galactose metabolism: 3, 0
- Glycine, serine, alanine, and threonine metabolism: 3, 2
- Methylglyoxal Metabolism: 3, 4
- Energy Metabolism: 3, 2
- Anaplerotic Reactions: 3, 3
- Fatty Acid Degradation: 2, 1
- Nucleotides: 2, 3
- Nitrogen metabolism: 2, 2
- TCA cycle: 2, 1
- Folate biosynthesis: 2, 1
- Nitrite metabolism: 2, 2
- Amino acids and related molecules: 2, 1
- Biomass and maintenance functions: 2, 3
- Sulfur metabolism: 2, 0
- IMP Biosynthesis: 1, 1
- Stickland Reaction: 1, 0
- Lysine biosynthesis: 1, 1
- Fatty acid activation: 1, 1
- Fatty acid synthesis: 1, 0
- Phosphate and sulfur: 1, 0
- Membrane bioenergetics: 1, 1
- Glycine, serine and threonine metabolism: 1, 0
- One carbon pool by folate: 1, 1
- Glyoxylate Metabolism: 1, 1
- Glutathione metabolism: 1, 1
- Starch and sucrose metabolism: 1, 1
- Fructose and mannose metabolism: 1, 1
- Terpenoid backbone biosynthesis: 1, 1
- Purine metabolism: 1, 1
- Nitrate Reduction Pathway: 1, 0
- Photorespiration/Glyoxylate Degredation: 1, 1
- Propanoate metabolism: 1, 2
- Vitamins and Cofactor Biosynthesis: 1, 1
- Pentose and glucuronate interconversions: 1, 0
- Alanine, aspartate and glutamate metabolism: 1, 0
- Lipopolysaccharide biosynthesis: 1, 1
- Cofactor and Prosthetic Group Metabolism: 1, 2

Biomass reaction Biomass reaction: 0.000215957 10-Formyltetrahydrofolate + 0.497466 L-Alanine + 0.000215957 S-Adenosyl-L-methionine + 0.286451 L-Arginine + 0.233442 L-Asparagine + 0.233442 L-Aspartate + 52.4155 ATP + 0.00504062 Calcium + 0.00504062 Chloride + 0.000557809 Coenzyme A + 9.68419e-05 Co2+ + 0.129292 CTP + 0.000686609 Cu2+ + 0.0886878 L-Cysteine + 0.0253397 DATP + 0.0261638 DCTP + 0.0261638 DGTP + 0.0253397 DTTP + 0.000215957 Flavin adenine dinucleotide oxidized + 0.00650293 Fe2+ + 0.00756142 Fe3+ + 0.254849 L-Glutamine + 0.254849 L-Glutamate + 0.59329 Glycine + 0.208303 GTP + 47.0666 H2O + 0.0917461 L-Histidine + 0.281354 L-Isoleucine + 0.189029 Potassium + 0.436303 L-Leucine + 0.332324 L-Lysine + 0.148832 L-Methionine + 0.00840103 Magnesium + 0.000215957 5,10-Methylenetetrahydrofolate + 0.000669178 Mn2+ + 9.68419e-05 Menaquinol 8 + 0.00177318 Nicotinamide adenine dinucleotide + 0.000432883 Nicotinamide adenine dinucleotide phosphate + 0.179414 L-Phenylalanine + 0.214074 L-Proline + 0.000215957 Pyridoxal 5'-phosphate + 0.000215957 Riboflavin + 0.208977 L-Serine + 0.004201 Sulfate + 0.000215957 5,6,7,8-Tetrahydrofolate + 0.000215957 Thiamine diphosphate + 0.245675 L-Threonine + 0.0550478 L-Tryptophan + 0.133541 L-Tyrosine + 0.0968419 Undecaprenyl-diphospho-N-acetylmuramoyl-(N-acetylglucosamine)-L-ala-D-glu-meso-2,6-diaminopimeloyl-D-ala-D-ala + 0.139553 UTP + 0.409798 L-Valine + 0.000330231 Zinc => 52.2462 ADP + 52.2462 H+ + 52.242 Phosphate + 0.749462 Diphosphate